AGORA2 Escherichia coli O104 H4 str 11 4522: Pentose phosphate pathway
Organism: Escherichia coli O104 H4 str 11 4522
32 reactions and 44 genes.

- 5-Dehydro-D-gluconate + H+ + NADPH ⇌ D-gluconate + NADP+ in the cytosol. 5-dehydro-D-gluconate reductase (EC 1.1.1.69), encoded by EUIG_RS10030 or WP_000998695.1.
- D-gluconate → 2-Dehydro-3-deoxy-D-gluconate + H2O in the cytosol. Gluconate dehydratase (EC 4.2.1.39), encoded by WP_001273741.1.
- ATP + D-gluconate → 6-Phospho-D-gluconate + ADP + H+ in the cytosol. gluconokinase (EC 2.7.1.12), encoded by (EUIG_RS10020 or EUIG_RS14680 or WP_000108330.1) or (EUIG_RS10020 or EUIG_RS14680 or WP_000108330.1).
- 6-Phospho-D-gluconate → 2-Dehydro-3-deoxy-D-gluconate 6-phosphate + H2O in the cytosol. 6-phosphogluconate dehydratase (EC 4.2.1.12), encoded by 1068615.3.384_2.peg.
- 2-Dehydro-3-deoxy-D-gluconate 6-phosphate → Glyceraldehyde 3-phosphate + Pyruvate in the cytosol. 2-dehydro-3-deoxy-phosphogluconate aldolase (EC 4.1.2.14), no gene assigned.
- 2-deoxy-D-ribose 5-phosphate(2-) ⇌ Acetaldehyde + Glyceraldehyde 3-phosphate in the cytosol. 2-Deoxy-D-ribose-5-phosphate acetaldehyde-lyase (EC 4.1.2.4), encoded by EUIG_RS09455.
- Glyceraldehyde 3-phosphate + Sedoheptulose 7-phosphate ⇌ D-Erythrose 4-phosphate + D-Fructose 6-phosphate in the cytosol. Transaldolase (EC 2.2.1.2), encoded by 1068615.3.1104_41.peg or 1068615.3.3321_41.peg.
- Sedoheptulose 1,7-bisphosphate ⇌ Dihydroxyacetone phosphate + D-Erythrose 4-phosphate in the cytosol. Sedoheptulose 1,7-bisphosphate D-glyceraldehyde-3-phosphate-lyase (EC 4.1.2.13), encoded by EUIG_RS17495 or EUIG_RS21540.
- D-Erythrose 4-phosphate + D-xylulose 5-phosphate(2-) ⇌ D-Fructose 6-phosphate + Glyceraldehyde 3-phosphate in the cytosol. Transketolase (EC 2.2.1.1), encoded by 1068615.3.1105_42.peg or 1068615.3.1598_42.peg.
- H+ + Thiamine diphosphate + D-xylulose 5-phosphate(2-) ⇌ alpha,beta-Dihydroxyethyl-ThDP + Glyceraldehyde 3-phosphate in the cytosol. D-xylulose-5-phosphate:thiamin diphosphate glycolaldehydetransferase, encoded by WP_000006808.1.
- alpha-D-Ribose 5-phosphate + D-xylulose 5-phosphate(2-) ⇌ Glyceraldehyde 3-phosphate + Sedoheptulose 7-phosphate in the cytosol. Transketolase (EC 2.2.1.1), encoded by 1068615.3.1105_42.peg or 1068615.3.1598_42.peg.
- ATP + Sedoheptulose 7-phosphate → ADP + H+ + Sedoheptulose 1,7-bisphosphate in the cytosol. ATPSedoheptulose 7-phosphate 1-phosphotransferase (EC 2.7.1.11), encoded by EUIG_RS11920.
- 6-Phospho-D-gluconate + NADP+ → CO2 + NADPH + D-ribulose 5-phosphate(2-) in the cytosol. Phosphogluconate Dehydrogenase (EC 1.1.1.351, 1.1.1.44), encoded by 1068615.3.670_18.peg.
- D-ribulose 5-phosphate(2-) ⇌ D-xylulose 5-phosphate(2-) in the cytosol. Ribulose 5-Phosphate 3-Epimerase (EC 5.1.3.1), encoded by WP_000816280.1 or EUIG_RS14950.
- alpha-D-Ribose 5-phosphate ⇌ D-ribulose 5-phosphate(2-) in the cytosol. Ribose-5-Phosphate Isomerase (EC 5.3.1.6), encoded by 1068615.3.2936_40.peg.
- ATP + 2-deoxy-D-ribose → 2-deoxy-D-ribose 5-phosphate(2-) + ADP + H+ in the cytosol. Deoxyribokinase (EC 2.7.1.15), encoded by EUIG_RS12705 or WP_000350265.1 or WP_000160872.1 or WP_001300603.1 or EUIG_RS09905.
- 2-Deoxy-D-ribose 1-phosphate ⇌ 2-deoxy-D-ribose 5-phosphate(2-) in the cytosol. 2-Deoxy-D-Ribose 1-Phosphate 1, 5-Phosphomutase Ec:5.4.2.7, encoded by (WP_000816471.1 or EUIG_RS09445 or WP_000090635.1) or EUIG_RS10640.
- beta-D-glucose 6-phosphate + NADP+ ⇌ 6-phospho-D-glucono-1,5-lactone + H+ + NADPH in the cytosol. beta-D-Glucose-6-phosphateNADP+ 1-oxoreductase (EC 1.1.1.49), encoded by 1068615.3.385_46.peg.
- 6-phospho-D-glucono-1,5-lactone + H2O → 6-Phospho-D-gluconate + H+ in the cytosol. 6-Phosphogluconolactonase (EC 3.1.1.31), encoded by 1068615.3.4077_32.peg.
- D-Glucose 6-phosphate + NADP+ → 6-phospho-D-glucono-1,5-lactone + H+ + NADPH in the cytosol. glucose 6-phosphate dehydrogenase, encoded by 1068615.3.385_46.peg.
- D-glucose [periplasm] + H2O [periplasm] + Ubiquinone-8 [cytosol] → D-gluconate [periplasm] + H+ [periplasm] + Ubiquinol-8 [cytosol]. Glucose dehydrogenase (ubiquinone-8 as acceptor), periplasmatic, no gene assigned.
- beta D-glucose + Menaquinone 8 ⇌ Gluconolactone + Menaquinol 8 in the cytosol. beta-D-Glucose:quinone 1-oxoreductase (menaquinone), encoded by 1068615.3.3435_17.peg.
- beta D-glucose + Ubiquinone-8 → Gluconolactone + Ubiquinol-8 in the cytosol. beta-D-Glucose:quinone 1-oxoreductase (ubiquinone), irreversible, encoded by 1068615.3.3435_17.peg.
- Sedoheptulose + ATP ⇌ Sedoheptulose 1-phosphate + ADP + H+ in the cytosol. ATP:Sedoheptulose 1-Phosphotransferase (EC 2.7.1.3), encoded by EUIG_RS11625.
- 5-Dehydro-D-gluconate + H+ + NADH ⇌ L-Idonate + NAD+ in the cytosol. L-idonate 5-dehydrogenase (EC 1.1.1.264), encoded by (WP_001197416.1 or EUIG_RS10025) or (EUIG_RS10025 or WP_001197416.1).
- 5-Dehydro-D-gluconate + H+ + NADPH → L-Idonate + NADP+ in the cytosol. L-indonate 5-dehydrogenase (NADP) (EC 1.1.1.264), encoded by (EUIG_RS10025 or WP_001197416.1) or (WP_001197416.1 or EUIG_RS10025).
- alpha-D-Ribose 1-phosphate ⇌ alpha-D-Ribose 5-phosphate in the cytosol. Phosphopentomutase (EC 5.4.2.-, 5.4.2.2, 5.4.2.7), encoded by (EUIG_RS09445 or WP_000816471.1 or WP_000090635.1) or (EUIG_RS01855 or WP_000775799.1) or EUIG_RS10640.
- ATP + alpha-D-Ribose 5-phosphate ⇌ AMP + H+ + 5-Phospho-alpha-D-ribose 1-diphosphate in the cytosol. Phosphoribosylpyrophosphate Synthetase (EC 2.7.6.1), encoded by WP_001298109.1 or EUIG_RS02675.
- ATP + D-ribose → ADP + H+ + alpha-D-Ribose 5-phosphate in the cytosol. Ribokinase (EC 2.7.1.15), encoded by EUIG_RS09905 or WP_000160872.1 or WP_001300603.1 or WP_000350265.1 or EUIG_RS12705.
- ATP + D-ribulose → ADP + H+ + D-ribulose 5-phosphate(2-) in the cytosol. D-Ribulokinase (EC 2.7.1.47), encoded by (WP_000951795.1 or EUIG_RS09070) or (WP_001195605.1 or EUIG_RS21505).
- ATP + L-Ribulose → ADP + H+ + L-Ribulose 5-phosphate in the cytosol. L-ribulokinase (L-ribulose) (EC 2.7.1.16), encoded by EUIG_RS09070 or WP_000951795.1.
- ATP + D-xylulose → ADP + H+ + D-xylulose 5-phosphate(2-) in the cytosol. Xylulokinase (EC 2.7.1.17), encoded by EUIG_RS13900.

Genes: EUIG_RS10030, WP_000998695.1, EUIG_RS12705, WP_000350265.1, WP_000160872.1, WP_001300603.1, EUIG_RS09905, EUIG_RS09455, 1068615.3.384_2.peg, EUIG_RS17495, EUIG_RS21540, 1068615.3.385_46.peg, WP_001273741.1, 1068615.3.670_18.peg, EUIG_RS10020, EUIG_RS14680, WP_000108330.1, 1068615.3.3435_17.peg, EUIG_RS11625, WP_001197416.1, EUIG_RS10025, EUIG_RS11920, 1068615.3.4077_32.peg, EUIG_RS09445, WP_000816471.1, WP_000090635.1, EUIG_RS01855, WP_000775799.1, EUIG_RS10640, WP_001298109.1, EUIG_RS02675, WP_000951795.1, EUIG_RS09070, WP_001195605.1, EUIG_RS21505, WP_000816280.1, EUIG_RS14950, 1068615.3.2936_40.peg, 1068615.3.1104_41.peg, 1068615.3.3321_41.peg, WP_000006808.1, 1068615.3.1105_42.peg, 1068615.3.1598_42.peg, EUIG_RS13900